Flavonoid, isoflavonoid, and polyphenol metabolism in Helicobacter pylori Hp H 41
Subsystem of AGORA2 Helicobacter pylori Hp H 41, a genome-scale metabolic model of Helicobacter pylori Hp H 41, version 2.01. It holds 13 reactions and 9 genes.
Reactions are grouped by the subsystem they have in other AGORA2 strains.

reaction | equation | compartment | EC | gene rule | PMID
GCNCNR: Gamma-Coniceine reductase | gamma-Coniceine + Nicotinamide adenine dinucleotide phosphate - reduced <-> Coniine + Nicotinamide adenine dinucleotide phosphate | cytoplasm | - | WP_001169409.1 | -
HCCOAHCLT: hydroxycinnamoyl-CoA:anthocyanidin 3,5-diglucoside 5-O-glucoside-6-O-hydroxycinnamoyltransferase | Caffeoyl-CoA + Pelargonidin 3,5-di-beta-D-glucoside <-> Coenzyme A + proton + Pelargonidin 3-glucoside 5-caffeoylglucoside | cytoplasm | - | AYS59_RS03605 | -
HCCOAHCMLT: hydroxycinnamoyl-CoA:anthocyanidin 3,5-diglucoside 5-O-glucoside-6-O-hydroxycinnamoyltransferase | Caffeoyl-CoA + Delphinidin 3,5-diglucoside <-> Coenzyme A + Delphinidin 3-glucoside 5-caffoyl-glucoside + proton | cytoplasm | - | AYS59_RS03605 | -
HCCOAHCT: hydroxycinnamoyl-CoA:anthocyanidin 3,5-diglucoside 5-O-glucoside-6-O-hydroxycinnamoyltransferase | 4-coumaroyl-CoA(4-) + Pelargonidin 3,5-di-beta-D-glucoside <-> Pelargonidin 3-O-beta-D-glucoside 5-O-(6-coumaroyl-beta-D-glucoside) + Coenzyme A | cytoplasm | - | AYS59_RS03605 | -
HCLCOAHCT: hydroxycinnamoyl-CoA:anthocyanidin 3,5-diglucoside 5-O-glucoside-6-O-hydroxycinnamoyltransferase | 4-coumaroyl-CoA(4-) + Delphinidin 3,5-diglucoside <-> Delphinidin 3-O-beta-D-glucoside 5-O-(6-coumaroyl-beta-D-glucoside) + Coenzyme A | cytoplasm | - | AYS59_RS03605 | -
HCMLCOAHCLT: hydroxycinnamoyl-CoA:anthocyanidin 3,5-diglucoside 5-O-glucoside-6-O-hydroxycinnamoyltransferase | Caffeoyl-CoA + Cyanin <-> Cyanidin 3-glucoside 5-caffeoylglucoside + Coenzyme A + proton | cytoplasm | - | AYS59_RS03605 | -
HCMLCOAHCT: hydroxycinnamoyl-CoA:anthocyanidin 3,5-diglucoside 5-O-glucoside-6-O-hydroxycinnamoyltransferase | 4-coumaroyl-CoA(4-) + Cyanin <-> Cyanidin 3-O-beta-D-glucoside 5-O-(6-coumaroyl-beta-D-glucoside) + Coenzyme A | cytoplasm | - | AYS59_RS03605 | -
MCOAMT: Malonyl-CoA:anthranilate N-malonyltransferase | anthranilate + Malonyl-CoA <-> Coenzyme A + N-Malonylanthranilate | cytoplasm | - | WP_000981192.1 or AYS59_RS03305 | -
MDHHTMT: S-adenosyl-L-methionine:16-methoxy-2,3-dihydro-3-hydroxytabersonine N-methyltransferase | 16-Methoxy-2,3-dihydro-3-hydroxytabersonine + S-Adenosyl-L-methionine <-> S-Adenosyl-L-homocysteine + Deacetoxyvindoline + proton | cytoplasm | - | AYS59_RS02240 or WP_000062745.1 | -
SMTHFMT: S-Adenosyl-L-methionine:5,7,4-trihydroxyflavone 4-O-methyltransferase | S-Adenosyl-L-methionine + Apigenin <-> Acacetin + S-Adenosyl-L-homocysteine + proton | cytoplasm | - | AYS59_RS05360 | -
MNDLTOR: (R)-mandelate:NAD+ 2-oxidoreductase | Nicotinamide adenine dinucleotide + (R)-Mandelate <-> Benzoylformate + proton + Nicotinamide adenine dinucleotide - reduced | cytoplasm | - | AYS59_RS06155 or WP_000860864.1 | -
RCTRNLOR: (R)-(+)-Citronellal:NAD+ Oxidoreductase | Water + Nicotinamide adenine dinucleotide + (R)-(+)-Citronellal <-> Citronellate + 2 proton + Nicotinamide adenine dinucleotide - reduced | cytoplasm | - | WP_000860864.1 or AYS59_RS06155 | -
SCTRNLOR: (S)-(-)-Citronellal:NAD+ Oxidoreductase | Water + Nicotinamide adenine dinucleotide + (S)-3,7-Dimethyloct-6-enal <-> Citronellate + 2 proton + Nicotinamide adenine dinucleotide - reduced | cytoplasm | - | AYS59_RS06155 or WP_000860864.1 | -